One subsystem of Lactobacillus parabuchneri strain FAM23164 (Tjmoutinho/Lactobacillus), a genome-scale metabolic model of Lentilactobacillus parabuchneri: 3 reactions and 2 genes.
The model file names no subsystems; reactions are grouped by the subsystem or pathway that their identifiers have in BiGG, VMH, KEGG or MetaCyc, so a group may be only a fragment of its pathway.

- H2O + NADP + 5-(2'-Formylethyl)-4,6-dihydroxypicolinate <=> NADPH + 2 H+ + 5-(2'-Carboxyethyl)-4,6-dihydroxypicolinate in the cytosol. rxn03366 (EC 1.2.1.-), encoded by 152331_._30_._peg_._1388.
- H2O + NAD + 5-(2'-Formylethyl)-4,6-dihydroxypicolinate <=> NADH + 2 H+ + 5-(2'-Carboxyethyl)-4,6-dihydroxypicolinate in the cytosol. rxn03365 (EC 1.2.1.-), encoded by 152331_._30_._peg_._1388.
- H2O + Indole-3-acetamide => NH3 + Indoleacetate in the cytosol. Indole-3-acetamide amidohydrolase (EC 3.5.1.4), encoded by 152331_._30_._peg_._1152.

Subsystem: Tryptophan metabolism